Biosynthesis of amino acids - Aggregatimonas sangjinii
KEGG pathway asag01230
Organism: Aggregatimonas sangjinii (Prokaryotes > Bacteria > Bacteroidota > Aggregatimonas)
Genes are placed on KEGG's reference pathway by orthology. The organism may not use every step.
Class: Pathway map

## Valine/isoleucine biosynthesis, pyruvate => valine / 2-oxobutanoate => isoleucine (module M00019, complete in this genome)
1. Pyruvate => (S)-2-Acetolactate. (S)-2-Acetolactate + CO2 <=> 2 Pyruvate (R00226, EC 2.2.1.6). Catalysed by acetolactate synthase I/II/III large subunit: FGM00_04820, ilvB (FGM00_06935); acetolactate synthase I/III small subunit: ilvN (FGM00_06950).
2. (S)-2-Acetolactate <=> 3-Hydroxy-3-methyl-2-oxobutanoic acid (R05071, EC 1.1.1.86). Catalysed by ketol-acid reductoisomerase: ilvC (FGM00_06955).
3. 3-Hydroxy-3-methyl-2-oxobutanoic acid => (R)-2,3-Dihydroxy-3-methylbutanoate. (R)-2,3-Dihydroxy-3-methylbutanoate + NADP+ <=> 3-Hydroxy-3-methyl-2-oxobutanoic acid + NADPH + H+ (R04440, EC 1.1.1.86). Catalysed by ketol-acid reductoisomerase: ilvC.
  Alternative to steps 2-3: (S)-2-Acetolactate => (R)-2,3-Dihydroxy-3-methylbutanoate. (R)-2,3-Dihydroxy-3-methylbutanoate + NADP+ <=> (S)-2-Acetolactate + NADPH + H+ (R04439, EC 1.1.1.86). Catalysed by ketol-acid reductoisomerase: ilvC.
4. (R)-2,3-Dihydroxy-3-methylbutanoate => 3-Methyl-2-oxobutanoic acid. (R)-2,3-Dihydroxy-3-methylbutanoate <=> 3-Methyl-2-oxobutanoic acid + H2O (R04441, EC 4.2.1.9). Catalysed by dihydroxy-acid dehydratase: ilvD (FGM00_06930).
5. 3-Methyl-2-oxobutanoic acid <=> L-Valine. L-Valine + 2-Oxoglutarate <=> 3-Methyl-2-oxobutanoic acid + L-Glutamate (R01214, EC 2.6.1.42). Catalysed by branched-chain amino acid aminotransferase: FGM00_06190, FGM00_12200.
6. New starting compound: 2-Oxobutanoate => (S)-2-Aceto-2-hydroxybutanoate. Pyruvate + 2-Oxobutanoate <=> (S)-2-Aceto-2-hydroxybutanoate + CO2 (R08648, EC 2.2.1.6). Catalysed by acetolactate synthase I/II/III large subunit: FGM00_04820, ilvB; acetolactate synthase I/III small subunit: ilvN.
7. (S)-2-Aceto-2-hydroxybutanoate <=> (R)-3-Hydroxy-3-methyl-2-oxopentanoate (R05069, EC 1.1.1.86). Catalysed by ketol-acid reductoisomerase: ilvC.
8. (R)-3-Hydroxy-3-methyl-2-oxopentanoate => (R)-2,3-Dihydroxy-3-methylpentanoate. (R)-2,3-Dihydroxy-3-methylpentanoate + NADP+ <=> (R)-3-Hydroxy-3-methyl-2-oxopentanoate + NADPH + H+ (R05068, EC 1.1.1.86). Catalysed by ketol-acid reductoisomerase: ilvC.
9. (R)-2,3-Dihydroxy-3-methylpentanoate => (S)-3-Methyl-2-oxopentanoic acid. (R)-2,3-Dihydroxy-3-methylpentanoate <=> (S)-3-Methyl-2-oxopentanoic acid + H2O (R05070, EC 4.2.1.9). Catalysed by dihydroxy-acid dehydratase: ilvD.
10. (S)-3-Methyl-2-oxopentanoic acid <=> L-Isoleucine. L-Isoleucine + 2-Oxoglutarate <=> (S)-3-Methyl-2-oxopentanoic acid + L-Glutamate (R02199, EC 2.6.1.42). Catalysed by branched-chain amino acid aminotransferase: FGM00_06190, FGM00_12200.

## Lysine biosynthesis, DAP aminotransferase pathway, aspartate => lysine (module M00527, complete in this genome)
1. L-Aspartate => 4-Phospho-L-aspartate. ATP + L-Aspartate <=> ADP + 4-Phospho-L-aspartate (R00480, EC 2.7.2.4). Catalysed by aspartate kinase: FGM00_15275; bifunctional aspartokinase / homoserine dehydrogenase 1: thrA (FGM00_02065), thrA (FGM00_04530).
2. 4-Phospho-L-aspartate => L-Aspartate 4-semialdehyde. L-Aspartate 4-semialdehyde + Orthophosphate + NADP+ <=> 4-Phospho-L-aspartate + NADPH + H+ (R02291, EC 1.2.1.11). Catalysed by aspartate-semialdehyde dehydrogenase: FGM00_18540.
3. L-Aspartate 4-semialdehyde => (2S,4S)-4-Hydroxy-2,3,4,5-tetrahydrodipicolinate. L-Aspartate 4-semialdehyde + Pyruvate <=> (2S,4S)-4-Hydroxy-2,3,4,5-tetrahydrodipicolinate + H2O (R10147, EC 4.3.3.7). Catalysed by 4-hydroxy-tetrahydrodipicolinate synthase: FGM00_09115.
4. (2S,4S)-4-Hydroxy-2,3,4,5-tetrahydrodipicolinate => 2,3,4,5-Tetrahydrodipicolinate. 2,3,4,5-Tetrahydrodipicolinate + NAD+ + H2O <=> (2S,4S)-4-Hydroxy-2,3,4,5-tetrahydrodipicolinate + NADH + H+ (R04198, EC 1.17.1.8). Catalysed by 4-hydroxy-tetrahydrodipicolinate reductase: dapB (FGM00_05660). Alternatively: 2,3,4,5-Tetrahydrodipicolinate + NADP+ + H2O <=> (2S,4S)-4-Hydroxy-2,3,4,5-tetrahydrodipicolinate + NADPH + H+ (R04199, EC 1.17.1.8). Catalysed by 4-hydroxy-tetrahydrodipicolinate reductase: dapB.
5. 2,3,4,5-Tetrahydrodipicolinate => LL-2,6-Diaminoheptanedioate. LL-2,6-Diaminoheptanedioate + 2-Oxoglutarate <=> 2,3,4,5-Tetrahydrodipicolinate + L-Glutamate + H2O (R07613, EC 2.6.1.83). Catalysed by LL-diaminopimelate aminotransferase: FGM00_02365.
6. LL-2,6-Diaminoheptanedioate <=> meso-2,6-Diaminoheptanedioate (R02735, EC 5.1.1.7). Catalysed by diaminopimelate epimerase: FGM00_09260.
7. meso-2,6-Diaminoheptanedioate => L-Lysine. meso-2,6-Diaminoheptanedioate <=> L-Lysine + CO2 (R00451, EC 4.1.1.20). Catalysed by diaminopimelate decarboxylase: lysA (FGM00_11950).

## Histidine biosynthesis, PRPP => histidine (module M00026, complete in this genome)
1. 5-Phospho-alpha-D-ribose 1-diphosphate => 1-(5-Phospho-D-ribosyl)-ATP. 1-(5-Phospho-D-ribosyl)-ATP + Diphosphate <=> ATP + 5-Phospho-alpha-D-ribose 1-diphosphate (R01071, EC 2.4.2.17). Catalysed by ATP phosphoribosyltransferase: FGM00_06765.
2. 1-(5-Phospho-D-ribosyl)-ATP => Phosphoribosyl-AMP. 1-(5-Phospho-D-ribosyl)-ATP + H2O <=> Phosphoribosyl-AMP + Diphosphate (R04035, EC 3.6.1.31). Catalysed by phosphoribosyl-AMP cyclohydrolase / phosphoribosyl-ATP pyrophosphohydrolase: FGM00_06825.
3. Phosphoribosyl-AMP => 5-(5-Phospho-D-ribosylaminoformimino)-1-(5-phosphoribosyl)-imidazole-4-carboxamide. Phosphoribosyl-AMP + H2O <=> 5-(5-Phospho-D-ribosylaminoformimino)-1-(5-phosphoribosyl)-imidazole-4-carboxamide (R04037, EC 3.5.4.19). Catalysed by phosphoribosyl-AMP cyclohydrolase / phosphoribosyl-ATP pyrophosphohydrolase: FGM00_06825.
4. 5-(5-Phospho-D-ribosylaminoformimino)-1-(5-phosphoribosyl)-imidazole-4-carboxamide <=> N-(5'-Phospho-D-1'-ribulosylformimino)-5-amino-1-(5''-phospho-D-ribosyl)-4-imidazolecarboxamide (R04640, EC 5.3.1.16). Catalysed by phosphoribosylformimino-5-aminoimidazole carboxamide ribotide isomerase: hisA (FGM00_06800).
5. N-(5'-Phospho-D-1'-ribulosylformimino)-5-amino-1-(5''-phospho-D-ribosyl)-4-imidazolecarboxamide => D-erythro-1-(Imidazol-4-yl)glycerol 3-phosphate. N-(5'-Phospho-D-1'-ribulosylformimino)-5-amino-1-(5''-phospho-D-ribosyl)-4-imidazolecarboxamide + L-Glutamine <=> D-erythro-1-(Imidazol-4-yl)glycerol 3-phosphate + 1-(5'-Phosphoribosyl)-5-amino-4-imidazolecarboxamide + L-Glutamate (R04558, EC 4.3.2.10). Catalysed by imidazole glycerol-phosphate synthase subunit HisF: hisF (FGM00_06815); imidazole glycerol-phosphate synthase subunit HisH: hisH (FGM00_06790).
6. D-erythro-1-(Imidazol-4-yl)glycerol 3-phosphate => 3-(Imidazol-4-yl)-2-oxopropyl phosphate. D-erythro-1-(Imidazol-4-yl)glycerol 3-phosphate <=> 3-(Imidazol-4-yl)-2-oxopropyl phosphate + H2O (R03457, EC 4.2.1.19). Catalysed by imidazoleglycerol-phosphate dehydratase / histidinol-phosphatase: hisB (FGM00_06785).
7. 3-(Imidazol-4-yl)-2-oxopropyl phosphate => L-Histidinol phosphate. L-Histidinol phosphate + 2-Oxoglutarate <=> 3-(Imidazol-4-yl)-2-oxopropyl phosphate + L-Glutamate (R03243, EC 2.6.1.9). Catalysed by histidinol-phosphate aminotransferase: hisC (FGM00_06780), FGM00_08220.
8. L-Histidinol phosphate => L-Histidinol. L-Histidinol phosphate + H2O <=> L-Histidinol + Orthophosphate (R03013, EC 3.1.3.15). Catalysed by imidazoleglycerol-phosphate dehydratase / histidinol-phosphatase: hisB.
9. L-Histidinol => L-Histidinal. L-Histidinol + NAD+ <=> L-Histidinal + NADH + H+ (R03012, EC 1.1.1.23). Catalysed by histidinol dehydrogenase: hisD (FGM00_06775).
10. L-Histidinal => L-Histidine. L-Histidinal + H2O + NAD+ <=> L-Histidine + NADH + H+ (R01163, EC 1.1.1.23). Catalysed by histidinol dehydrogenase: hisD.

## Tryptophan biosynthesis, chorismate => tryptophan (module M00023, complete in this genome)
1. Chorismate => Anthranilate. Chorismate + Ammonia <=> Anthranilate + Pyruvate + H2O (R00985, EC 4.1.3.27). Catalysed by anthranilate synthase component I: FGM00_03440; anthranilate synthase component II: FGM00_03435. Alternatively: Chorismate + L-Glutamine <=> Anthranilate + Pyruvate + L-Glutamate (R00986, EC 4.1.3.27). Catalysed by anthranilate synthase component I: FGM00_03440; anthranilate synthase component II: FGM00_03435.
2. Anthranilate => N-(5-Phospho-D-ribosyl)anthranilate. N-(5-Phospho-D-ribosyl)anthranilate + Diphosphate <=> Anthranilate + 5-Phospho-alpha-D-ribose 1-diphosphate (R01073, EC 2.4.2.18). Catalysed by anthranilate phosphoribosyltransferase: trpD (FGM00_03430).
3. N-(5-Phospho-D-ribosyl)anthranilate <=> 1-(2-Carboxyphenylamino)-1-deoxy-D-ribulose 5-phosphate (R03509, EC 5.3.1.24). Catalysed by phosphoribosylanthranilate isomerase: FGM00_03420.
4. 1-(2-Carboxyphenylamino)-1-deoxy-D-ribulose 5-phosphate => Indoleglycerol phosphate. 1-(2-Carboxyphenylamino)-1-deoxy-D-ribulose 5-phosphate <=> Indoleglycerol phosphate + CO2 + H2O (R03508, EC 4.1.1.48). Catalysed by indole-3-glycerol phosphate synthase: trpC (FGM00_03425).
5. Indoleglycerol phosphate => L-Tryptophan. L-Serine + Indoleglycerol phosphate <=> L-Tryptophan + D-Glyceraldehyde 3-phosphate + H2O (R02722, EC 4.2.1.20). Catalysed by tryptophan synthase alpha chain: FGM00_03405; tryptophan synthase beta chain: trpB (FGM00_03415); tryptophan synthase beta chain: FGM00_16360.

## Glycolysis, core module involving three-carbon compounds (module M00002, complete in this genome)
1. Glycerone phosphate <=> D-Glyceraldehyde 3-phosphate. D-Glyceraldehyde 3-phosphate <=> Glycerone phosphate (R01015, EC 5.3.1.1). Catalysed by triosephosphate isomerase (TIM): FGM00_12470.
2. D-Glyceraldehyde 3-phosphate <=> 3-Phospho-D-glyceroyl phosphate. D-Glyceraldehyde 3-phosphate + Orthophosphate + NAD+ <=> 3-Phospho-D-glyceroyl phosphate + NADH + H+ (R01061, EC 1.2.1.12). Catalysed by glyceraldehyde 3-phosphate dehydrogenase (phosphorylating): gap (FGM00_03130), gap (FGM00_05835), FGM00_09270.
3. 3-Phospho-D-glyceroyl phosphate <=> 3-Phospho-D-glycerate. ATP + 3-Phospho-D-glycerate <=> ADP + 3-Phospho-D-glyceroyl phosphate (R01512, EC 2.7.2.3). Catalysed by phosphoglycerate kinase: FGM00_17795.
4. 3-Phospho-D-glycerate <=> 2-Phospho-D-glycerate. 2-Phospho-D-glycerate <=> 3-Phospho-D-glycerate (R01518, EC 5.4.2.12). Catalysed by 2,3-bisphosphoglycerate-independent phosphoglycerate mutase: FGM00_03000.
5. 2-Phospho-D-glycerate <=> Phosphoenolpyruvate. 2-Phospho-D-glycerate <=> Phosphoenolpyruvate + H2O (R00658, EC 4.2.1.11). Catalysed by enolase 1/2/3: FGM00_13315.
6. Phosphoenolpyruvate => Pyruvate. ATP + Pyruvate <=> ADP + Phosphoenolpyruvate (R00200, EC 2.7.1.40). Catalysed by pyruvate kinase: pyk (FGM00_18745).

## Threonine biosynthesis, aspartate => homoserine => threonine (module M00018, complete in this genome)
1. L-Aspartate => 4-Phospho-L-aspartate. Reaction R00480 (FGM00_15275, thrA), as in step 1 of module M00527.
2. 4-Phospho-L-aspartate => L-Aspartate 4-semialdehyde. Reaction R02291 (FGM00_18540), as in step 2 of module M00527.
3. L-Aspartate 4-semialdehyde => L-Homoserine. L-Homoserine + NAD+ <=> L-Aspartate 4-semialdehyde + NADH + H+ (R01773, EC 1.1.1.3). Catalysed by bifunctional aspartokinase / homoserine dehydrogenase 1: thrA. Alternatively: L-Homoserine + NADP+ <=> L-Aspartate 4-semialdehyde + NADPH + H+ (R01775, EC 1.1.1.3). Catalysed by bifunctional aspartokinase / homoserine dehydrogenase 1: thrA.
4. L-Homoserine => O-Phospho-L-homoserine. ATP + L-Homoserine <=> ADP + O-Phospho-L-homoserine (R01771, EC 2.7.1.39). Catalysed by homoserine kinase: FGM00_04525.
5. O-Phospho-L-homoserine => L-Threonine. O-Phospho-L-homoserine + H2O <=> L-Threonine + Orthophosphate (R01466, EC 4.2.3.1). Catalysed by threonine synthase: thrC (FGM00_04520).

## Pentose phosphate pathway, non-oxidative phase, fructose-6P => ribose-5P (module M00007, complete in this genome)
1. D-Fructose 6-phosphate + D-Glyceraldehyde 3-phosphate <=> D-Erythrose 4-phosphate + D-Xylulose 5-phosphate (R01067, EC 2.2.1.1). Catalysed by transketolase: FGM00_10795, FGM00_10800.
2. D-Erythrose 4-phosphate + D-Fructose 6-phosphate <=> Sedoheptulose 7-phosphate + D-Glyceraldehyde 3-phosphate. Sedoheptulose 7-phosphate + D-Glyceraldehyde 3-phosphate <=> D-Erythrose 4-phosphate + D-Fructose 6-phosphate (R08575, EC 2.2.1.2). Catalysed by transaldolase: fsa (FGM00_08890).
3. Sedoheptulose 7-phosphate + D-Glyceraldehyde 3-phosphate <=> D-Ribose 5-phosphate + D-Xylulose 5-phosphate (R01641, EC 2.2.1.1). Catalysed by transketolase: FGM00_10795, FGM00_10800.
4. D-Xylulose 5-phosphate <=> D-Ribulose 5-phosphate. D-Ribulose 5-phosphate <=> D-Xylulose 5-phosphate (R01529, EC 5.1.3.1). Catalysed by ribulose-phosphate 3-epimerase: FGM00_02685.
5. D-Ribulose 5-phosphate <=> D-Ribose 5-phosphate. D-Ribose 5-phosphate <=> D-Ribulose 5-phosphate (R01056, EC 5.3.1.6). Catalysed by ribose 5-phosphate isomerase B: FGM00_17915.

## Isoleucine biosynthesis, pyruvate => 2-oxobutanoate (module M00535, complete in this genome)
1. Pyruvate => (R)-2-Methylmalate. Acetyl-CoA + Pyruvate + H2O <=> (R)-2-Methylmalate + CoA (R07399, EC 2.3.3.21). Catalysed by (R)-citramalate synthase: FGM00_07035.
2. (R)-2-Methylmalate => 2-Methylmaleate. (R)-2-Methylmalate <=> 2-Methylmaleate + H2O (R03896, EC 4.2.1.35). Catalysed by 3-isopropylmalate/(R)-2-methylmalate dehydratase large subunit: leuC (FGM00_07050); 3-isopropylmalate/(R)-2-methylmalate dehydratase small subunit: leuD (FGM00_07040).
3. 2-Methylmaleate => D-erythro-3-Methylmalate. 2-Methylmaleate + H2O <=> D-erythro-3-Methylmalate (R03898, EC 4.2.1.35). Catalysed by 3-isopropylmalate/(R)-2-methylmalate dehydratase large subunit: leuC; 3-isopropylmalate/(R)-2-methylmalate dehydratase small subunit: leuD.
4. D-erythro-3-Methylmalate => 2-Oxobutanoate. 2-Oxobutanoate + CO2 + NADH + H+ <=> D-erythro-3-Methylmalate + NAD+ (R00994, EC 1.1.1.85). Catalysed by 3-isopropylmalate dehydrogenase: leuB (FGM00_07030), FGM00_08850.

## Citrate cycle, first carbon oxidation, oxaloacetate => 2-oxoglutarate (module M00010, complete in this genome)
1. Oxaloacetate + Acetyl-CoA => Citrate. Citrate + CoA <=> Acetyl-CoA + H2O + Oxaloacetate (R00351, EC 2.3.3.1). Catalysed by citrate synthase: FGM00_13305.
2. Citrate => Isocitrate. Citrate <=> cis-Aconitate + H2O (R01325, EC 4.2.1.3). Catalysed by aconitate hydratase A / 2-methylisocitrate dehydratase: FGM00_11480. Then: Isocitrate <=> cis-Aconitate + H2O (R01900, EC 4.2.1.3). Catalysed by aconitate hydratase A / 2-methylisocitrate dehydratase: FGM00_11480. Alternatively: Citrate <=> Isocitrate (R01324, EC 4.2.1.3). Catalysed by aconitate hydratase A / 2-methylisocitrate dehydratase: FGM00_11480.
3. Isocitrate => 2-Oxoglutarate. Isocitrate + NADP+ <=> Oxalosuccinate + NADPH + H+ (R01899, EC 1.1.1.42). Catalysed by isocitrate dehydrogenase: FGM00_09300. Then: Oxalosuccinate <=> 2-Oxoglutarate + CO2 (R00268, EC 1.1.1.42). Catalysed by isocitrate dehydrogenase: FGM00_09300. Alternatively: Isocitrate + NADP+ <=> 2-Oxoglutarate + CO2 + NADPH + H+ (R00267, EC 1.1.1.42). Catalysed by isocitrate dehydrogenase: FGM00_09300.

## Proline biosynthesis, glutamate => proline (module M00015, complete in this genome)
1. L-Glutamate => L-Glutamyl 5-phosphate. ATP + L-Glutamate <=> ADP + L-Glutamyl 5-phosphate (R00239, EC 2.7.2.11). Catalysed by glutamate 5-kinase: proB (FGM00_00480).
2. L-Glutamyl 5-phosphate => L-Glutamate 5-semialdehyde. L-Glutamate 5-semialdehyde + Orthophosphate + NADP+ <=> L-Glutamyl 5-phosphate + NADPH + H+ (R03313, EC 1.2.1.41). Catalysed by glutamate-5-semialdehyde dehydrogenase: FGM00_00485.
3. L-Glutamate 5-semialdehyde => (S)-1-Pyrroline-5-carboxylate. L-Glutamate 5-semialdehyde <=> (S)-1-Pyrroline-5-carboxylate + H2O (R03314). Non-enzymatic.
4. (S)-1-Pyrroline-5-carboxylate => L-Proline. L-Proline + NADP+ <=> (S)-1-Pyrroline-5-carboxylate + NADPH + H+ (R01251, EC 1.5.1.2). Catalysed by pyrroline-5-carboxylate reductase: proC (FGM00_00495).

## Lysine biosynthesis, succinyl-DAP pathway, aspartate => lysine (module M00016, partly present)
1. L-Aspartate => 4-Phospho-L-aspartate. Reaction R00480 (FGM00_15275, thrA), as in step 1 of module M00527.
2. 4-Phospho-L-aspartate => L-Aspartate 4-semialdehyde. Reaction R02291 (FGM00_18540), as in step 2 of module M00527.
3. L-Aspartate 4-semialdehyde => (2S,4S)-4-Hydroxy-2,3,4,5-tetrahydrodipicolinate. Reaction R10147 (FGM00_09115), as in step 3 of module M00527.
4. (2S,4S)-4-Hydroxy-2,3,4,5-tetrahydrodipicolinate => 2,3,4,5-Tetrahydrodipicolinate. Reaction R04198 (dapB), as in step 4 of module M00527. Alternatively: Reaction R04199 (dapB), as in step 4 of module M00527.
5. 2,3,4,5-Tetrahydrodipicolinate => N-Succinyl-2-L-amino-6-oxoheptanedioate. Succinyl-CoA + 2,3,4,5-Tetrahydrodipicolinate + H2O <=> CoA + N-Succinyl-2-L-amino-6-oxoheptanedioate (R04365, EC 2.3.1.117). Catalysed by 2,3,4,5-tetrahydropyridine-2,6-dicarboxylate N-succinyltransferase: FGM00_04215.
6. N-Succinyl-2-L-amino-6-oxoheptanedioate => N-Succinyl-LL-2,6-diaminoheptanedioate. N-Succinyl-LL-2,6-diaminoheptanedioate + 2-Oxoglutarate <=> N-Succinyl-2-L-amino-6-oxoheptanedioate + L-Glutamate (R04475, EC 2.6.1.17). Catalysed by acetylornithine/N-succinyldiaminopimelate aminotransferase: FGM00_00490, FGM00_10555.
7. N-Succinyl-LL-2,6-diaminoheptanedioate => LL-2,6-Diaminoheptanedioate. Reaction R02734. No gene is listed for this step.
8. LL-2,6-Diaminoheptanedioate => meso-2,6-Diaminoheptanedioate. Reaction R02735 (FGM00_09260), as in step 6 of module M00527.
9. meso-2,6-Diaminoheptanedioate => L-Lysine. Reaction R00451 (lysA), as in step 7 of module M00527.

## Methionine biosynthesis, aspartate => homoserine => methionine (module M00017, partly present)
1. L-Aspartate => 4-Phospho-L-aspartate. Reaction R00480 (FGM00_15275, thrA), as in step 1 of module M00527.
2. 4-Phospho-L-aspartate => L-Aspartate 4-semialdehyde. Reaction R02291 (FGM00_18540), as in step 2 of module M00527.
3. L-Aspartate 4-semialdehyde => L-Homoserine. Reaction R01773 (thrA), as in step 3 of module M00018. Alternatively: Reaction R01775 (thrA), as in step 3 of module M00018.
4. L-Homoserine => O-Succinyl-L-homoserine. Reaction R01777. No gene is listed for this step.
5. O-Succinyl-L-homoserine => L-Cystathionine. Reaction R03260. No gene is listed for this step.
6. From the product of step 3: L-Homoserine => O-Phospho-L-homoserine. Reaction R01771 (FGM00_04525), as in step 4 of module M00018.
7. O-Phospho-L-homoserine => L-Cystathionine. Reaction R13363. No gene is listed for this step.
8. L-Cystathionine => L-Homocysteine. L-Cystathionine + H2O <=> L-Homocysteine + Ammonia + Pyruvate (R01286, EC 4.4.1.13). Catalysed by cysteine-S-conjugate beta-lyase: FGM00_06405, FGM00_19070.
9. L-Homocysteine => L-Methionine. 5-Methyltetrahydrofolate + L-Homocysteine <=> Tetrahydrofolate + L-Methionine (R00946, EC 2.1.1.13). Catalysed by 5-methyltetrahydrofolate--homocysteine methyltransferase: FGM00_02305, FGM00_02310.

## Arginine biosynthesis, glutamate => acetylcitrulline => arginine (module M00845, partly present)
1. L-Glutamate => N-Acetyl-L-glutamate. Reaction R00259. No gene is listed for this step.
2. N-Acetyl-L-glutamate => N-Acetyl-L-glutamate 5-phosphate. ATP + N-Acetyl-L-glutamate <=> ADP + N-Acetyl-L-glutamate 5-phosphate (R02649, EC 2.7.2.8). Catalysed by acetylglutamate kinase: argB (FGM00_00470).
3. N-Acetyl-L-glutamate 5-phosphate => N-Acetyl-L-glutamate 5-semialdehyde. N-Acetyl-L-glutamate 5-semialdehyde + Orthophosphate + NADP+ <=> N-Acetyl-L-glutamate 5-phosphate + NADPH + H+ (R03443, EC 1.2.1.38). Catalysed by N-acetyl-gamma-glutamyl-phosphate reductase: FGM00_00500.
4. N-Acetyl-L-glutamate 5-semialdehyde => N-Acetylornithine. N-Acetylornithine + 2-Oxoglutarate <=> N-Acetyl-L-glutamate 5-semialdehyde + L-Glutamate (R02283, EC 2.6.1.11). Catalysed by acetylornithine/N-succinyldiaminopimelate aminotransferase: FGM00_00490, FGM00_10555.
5. N-Acetylornithine + Carbamoyl phosphate => N-Acetyl-L-citrulline. Reaction R07245. No gene is listed for this step.
6. N-Acetyl-L-citrulline => L-Citrulline. N-Acetyl-L-citrulline + H2O <=> Acetate + L-Citrulline (R09107, EC 3.5.1.16). Catalysed by acetylornithine deacetylase: FGM00_00465.
7. L-Citrulline + L-Aspartate => N-(L-Arginino)succinate. ATP + L-Citrulline + L-Aspartate <=> AMP + Diphosphate + N-(L-Arginino)succinate (R01954, EC 6.3.4.5). Catalysed by argininosuccinate synthase: argG (FGM00_00505).
8. N-(L-Arginino)succinate => L-Arginine + Fumarate. N-(L-Arginino)succinate <=> Fumarate + L-Arginine (R01086, EC 4.3.2.1). Catalysed by argininosuccinate lyase: argH (FGM00_00460).

## Shikimate pathway, phosphoenolpyruvate + erythrose-4P => chorismate (module M00022, partly present)
1. Phosphoenolpyruvate + D-Erythrose 4-phosphate => 2-Dehydro-3-deoxy-D-arabino-heptonate 7-phosphate. Reaction R01826. No gene is listed for this step.
2. 2-Dehydro-3-deoxy-D-arabino-heptonate 7-phosphate => 3-Dehydroquinate. 2-Dehydro-3-deoxy-D-arabino-heptonate 7-phosphate <=> 3-Dehydroquinate + Orthophosphate (R03083, EC 4.2.3.4). Catalysed by 3-dehydroquinate synthase: aroB (FGM00_06680).
3. 3-Dehydroquinate => 3-Dehydroshikimate. 3-Dehydroquinate <=> 3-Dehydroshikimate + H2O (R03084, EC 4.2.1.10). Catalysed by 3-dehydroquinate dehydratase II: aroQ (FGM00_04115).
4. 3-Dehydroshikimate => Shikimate. Reaction R02413. No gene is listed for this step.
5. Shikimate => Shikimate 3-phosphate. ATP + Shikimate <=> ADP + Shikimate 3-phosphate (R02412, EC 2.7.1.71). Catalysed by shikimate kinase: FGM00_10825.
6. Shikimate 3-phosphate => 5-O-(1-Carboxyvinyl)-3-phosphoshikimate. Phosphoenolpyruvate + Shikimate 3-phosphate <=> Orthophosphate + 5-O-(1-Carboxyvinyl)-3-phosphoshikimate (R03460, EC 2.5.1.19). Catalysed by 3-phosphoshikimate 1-carboxyvinyltransferase: FGM00_02405.
7. 5-O-(1-Carboxyvinyl)-3-phosphoshikimate => Chorismate. 5-O-(1-Carboxyvinyl)-3-phosphoshikimate <=> Chorismate + Orthophosphate (R01714, EC 4.2.3.5). Catalysed by chorismate synthase: aroC (FGM00_07715).

## Phenylalanine biosynthesis, chorismate => phenylpyruvate => phenylalanine (module M00024, partly present)
1. Chorismate <=> Prephenate (R01715, EC 5.4.99.5). Catalysed by chorismate mutase: FGM00_02375.
2. Prephenate => Phenylpyruvate. Prephenate <=> Phenylpyruvate + H2O + CO2 (R01373, EC 4.2.1.51). Catalysed by prephenate dehydratase: FGM00_02360.
3. Phenylpyruvate => L-Phenylalanine. L-Phenylalanine + 2-Oxoglutarate <=> Phenylpyruvate + L-Glutamate (R00694, EC 2.6.1.1, 2.6.1.9). Catalysed by aspartate aminotransferase: FGM00_02895, FGM00_03165; histidinol-phosphate aminotransferase: hisC, FGM00_08220.

## Tyrosine biosynthesis, chorismate => HPP => tyrosine (module M00025, partly present)
1. Chorismate => Prephenate. Reaction R01715 (FGM00_02375), as in step 1 of module M00024.
2. Prephenate => 3-(4-Hydroxyphenyl)pyruvate. Prephenate + NAD+ <=> 3-(4-Hydroxyphenyl)pyruvate + CO2 + NADH + H+ (R01728, EC 1.3.1.12). Catalysed by prephenate dehydrogenase: FGM00_02370.
3. 3-(4-Hydroxyphenyl)pyruvate => L-Tyrosine. L-Tyrosine + 2-Oxoglutarate <=> 3-(4-Hydroxyphenyl)pyruvate + L-Glutamate (R00734, EC 2.6.1.1, 2.6.1.9). Catalysed by aspartate aminotransferase: FGM00_02895, FGM00_03165; histidinol-phosphate aminotransferase: hisC, FGM00_08220.

## Serine biosynthesis, glycerate-3P => serine (module M00020, partly present)
1. 3-Phospho-D-glycerate <=> 3-Phosphonooxypyruvate. 3-Phospho-D-glycerate + NAD+ <=> 3-Phosphonooxypyruvate + NADH + H+ (R01513, EC 1.1.1.95). Catalysed by D-3-phosphoglycerate dehydrogenase / 2-oxoglutarate reductase: FGM00_06575, FGM00_08115, serA (FGM00_09400), FGM00_15215.
2. 3-Phosphonooxypyruvate <=> O-Phospho-L-serine. O-Phospho-L-serine + 2-Oxoglutarate <=> 3-Phosphonooxypyruvate + L-Glutamate (R04173, EC 2.6.1.52). Catalysed by phosphoserine aminotransferase: serC (FGM00_06580).
3. O-Phospho-L-serine => L-Serine. Reaction R00582. No gene is listed for this step.

## Formaldehyde assimilation, ribulose monophosphate pathway (module M00345, partly present)
1. D-Ribulose 5-phosphate + Formaldehyde <=> D-arabino-Hex-3-ulose 6-phosphate. Reaction R05338. No gene is listed for this step.
2. D-arabino-Hex-3-ulose 6-phosphate <=> D-Fructose 6-phosphate. Reaction R05339. No gene is listed for this step.
3. D-Fructose 6-phosphate <=> D-Fructose 1,6-bisphosphate. ATP + D-Fructose 6-phosphate <=> ADP + D-Fructose 1,6-bisphosphate (R00756, EC 2.7.1.11). Catalysed by 6-phosphofructokinase 1: pfkA (FGM00_05830).
4. D-Fructose 1,6-bisphosphate <=> D-Glyceraldehyde 3-phosphate. D-Fructose 1,6-bisphosphate <=> Glycerone phosphate + D-Glyceraldehyde 3-phosphate (R01068, EC 4.1.2.13). Catalysed by fructose-bisphosphate aldolase, class II: fbaA (FGM00_02740).

## Further reactions
  L-Methionine => S-Adenosyl-L-methionine. Orthophosphate + Diphosphate + S-Adenosyl-L-methionine <=> ATP + L-Methionine + H2O (R00177, EC 2.5.1.6). Catalysed by S-adenosylmethionine synthetase: FGM00_02055.
  N-Acetylornithine => L-Ornithine. N-Acetylornithine + H2O <=> Acetate + L-Ornithine (R00669, EC 3.5.1.16). Catalysed by acetylornithine deacetylase: FGM00_00465.
  L-Arogenate => L-Phenylalanine. L-Arogenate <=> L-Phenylalanine + H2O + CO2 (R00691, EC 4.2.1.51). Catalysed by prephenate dehydratase: FGM00_02360.
  L-Serine => O-Acetyl-L-serine. L-Serine + Acetyl-CoA <=> O-Acetyl-L-serine + CoA (R00586, EC 2.3.1.30). Catalysed by serine O-acetyltransferase: FGM00_08195, FGM00_16615.
  L-Serine + L-Homocysteine => L-Cystathionine. L-Serine + L-Homocysteine <=> L-Cystathionine + H2O (R01290, EC 4.2.1.22). Catalysed by cystathionine beta-synthase: FGM00_08545, FGM00_13060.
  D-Ribose 5-phosphate => 5-Phospho-alpha-D-ribose 1-diphosphate. ATP + D-Ribose 5-phosphate <=> AMP + 5-Phospho-alpha-D-ribose 1-diphosphate (R01049, EC 2.7.6.1). Catalysed by ribose-phosphate pyrophosphokinase: FGM00_15145.
  Pyruvate => Oxaloacetate. ATP + Pyruvate + HCO3- <=> ADP + Orthophosphate + Oxaloacetate (R00344, EC 6.4.1.1). Catalysed by pyruvate carboxylase: FGM00_03365; pyruvate carboxylase subunit A: accC (FGM00_00625).
  3-Methyl-2-oxobutanoic acid => alpha-Isopropylmalate. alpha-Isopropylmalate + CoA <=> Acetyl-CoA + 3-Methyl-2-oxobutanoic acid + H2O (R01213, EC 2.3.3.13). Catalysed by 2-isopropylmalate synthase: FGM00_08845.
  alpha-Isopropylmalate => (2R,3S)-3-Isopropylmalate. (2R,3S)-3-Isopropylmalate <=> alpha-Isopropylmalate (R10170, EC 4.2.1.33). Catalysed by 3-isopropylmalate/(R)-2-methylmalate dehydratase large subunit: leuC; 3-isopropylmalate/(R)-2-methylmalate dehydratase small subunit: leuD.
  (2R,3S)-3-Isopropylmalate => 4-Methyl-2-oxopentanoate. (2R,3S)-3-Isopropylmalate + NAD+ <=> 4-Methyl-2-oxopentanoate + CO2 + NADH + H+ (R10052, EC 1.1.1.85). Catalysed by 3-isopropylmalate dehydrogenase: leuB, FGM00_08850.
  L-Aspartate <=> Oxaloacetate. L-Aspartate + 2-Oxoglutarate <=> Oxaloacetate + L-Glutamate (R00355, EC 2.6.1.1). Catalysed by aspartate aminotransferase: FGM00_02895, FGM00_03165.
  L-Aspartate => L-Asparagine. ATP + L-Aspartate + L-Glutamine + H2O <=> AMP + Diphosphate + L-Asparagine + L-Glutamate (R00578, EC 6.3.5.4). Catalysed by asparagine synthase (glutamine-hydrolysing): asnB (FGM00_05905), asnB (FGM00_05920), FGM00_12650.
  L-Glutamate => L-Glutamine. ATP + L-Glutamate + Ammonia <=> ADP + Orthophosphate + L-Glutamine (R00253, EC 6.3.1.2). Catalysed by glutamine synthetase: FGM00_12355, FGM00_12360.
  L-Glutamine => L-Glutamate. 2 L-Glutamate + NADP+ <=> L-Glutamine + 2-Oxoglutarate + NADPH + H+ (R00114, EC 1.4.1.13). Catalysed by glutamate synthase (NADPH) large chain: gltB (FGM00_01740); glutamate synthase (NADPH) small chain: FGM00_01735.
  L-Threonine <=> Glycine. L-Threonine <=> Glycine + Acetaldehyde (R00751, EC 4.1.2.48). Catalysed by threonine aldolase: FGM00_08565.
  Glycine <=> L-Serine. 5,10-Methylenetetrahydrofolate + Glycine + H2O <=> Tetrahydrofolate + L-Serine (R00945, EC 2.1.2.1). Catalysed by glycine hydroxymethyltransferase: FGM00_08970.
  L-Serine => Pyruvate. L-Serine <=> Pyruvate + Ammonia (R00220, EC 4.3.1.17). Catalysed by L-serine dehydratase: FGM00_08790.
  (S)-1-Pyrroline-5-carboxylate => L-Proline. L-Proline + NAD+ <=> (S)-1-Pyrroline-5-carboxylate + NADH + H+ (R01248, EC 1.5.1.2). Catalysed by pyrroline-5-carboxylate reductase: proC.
  L-Phenylalanine => L-Tyrosine. Tetrahydrobiopterin + L-Phenylalanine + Oxygen <=> Dihydrobiopterin + L-Tyrosine + H2O (R01795, EC 1.14.16.1). Catalysed by phenylalanine-4-hydroxylase: FGM00_01440.
  O-Acetyl-L-serine => S-Sulfo-L-cysteine. O-Acetyl-L-serine + Thiosulfate <=> S-Sulfo-L-cysteine + Acetate (R03132, EC 2.5.1.144). Catalysed by S-sulfo-L-cysteine synthase (O-acetyl-L-serine-dependent): cysM (FGM00_08200).
  L-Histidinol => L-Histidine. L-Histidinol + 2 NAD+ + H2O <=> L-Histidine + 2 NADH + 2 H+ (R01158, EC 1.1.1.23). Catalysed by histidinol dehydrogenase: hisD.
  L-Leucine <=> 4-Methyl-2-oxopentanoate. L-Leucine + 2-Oxoglutarate <=> 4-Methyl-2-oxopentanoate + L-Glutamate (R01090, EC 2.6.1.42). Catalysed by branched-chain amino acid aminotransferase: FGM00_06190, FGM00_12200.

## Modules complete in this genome
  Lysine biosynthesis, DAP aminotransferase pathway, aspartate => lysine (M00527)
  Valine/isoleucine biosynthesis, pyruvate => valine / 2-oxobutanoate => isoleucine (M00019)
  Tryptophan biosynthesis, chorismate => tryptophan (M00023)
  Histidine biosynthesis, PRPP => histidine (M00026)
  Citrate cycle, first carbon oxidation, oxaloacetate => 2-oxoglutarate (M00010)
  Glycolysis, core module involving three-carbon compounds (M00002)
  PRPP biosynthesis, ribose-5P => PRPP (M00005)
  Pentose phosphate pathway, non-oxidative phase, fructose-6P => ribose-5P (M00007)
  Proline biosynthesis, glutamate => proline (M00015)
  Threonine biosynthesis, aspartate => homoserine => threonine (M00018)
  Isoleucine biosynthesis, pyruvate => 2-oxobutanoate (M00535)
  Leucine biosynthesis, 2-oxoisovalerate => 2-oxoisocaproate (M00432)
